AGORA2 Streptococcus pneumoniae GA58581: genome-scale metabolic model of Streptococcus pneumoniae GA58581 (version 2.01)
AGORA2 reconstructs the metabolism of human-associated microbes: drafts from KBase/ModelSEED refined with the DEMETER pipeline (Heinken et al. 2023, PMID 36658342).

The model has 1091 reactions, 937 metabolites and 623 genes. Metabolites by compartment: cytosol 795, extracellular space 142.

Subsystems (reactions, genes):
- Exchange/demand reaction: 156, 109
- Transport, extracellular: 142, 118
- Glycerophospholipid metabolism: 123, 15
- Fatty acid synthesis: 92, 3
- Nucleotide interconversion: 53, 24
- Cell wall biosynthesis: 51, 20
- Glycolysis/gluconeogenesis: 30, 29
- Valine, leucine, and isoleucine metabolism: 22, 13
- Pyrimidine synthesis: 22, 15
- Ubiquinone and other terpenoid-quinone biosynthesis: 21, 1
- Folate metabolism: 21, 17
- Starch and sucrose metabolism: 19, 7
- Methionine and cysteine metabolism: 18, 21
- Peptide metabolism: 18, 2
- Pentose phosphate pathway: 18, 16
- Arginine and proline metabolism: 14, 10
- Pyruvate metabolism: 14, 17
- Aminosugar metabolism: 13, 18
- Glycine, serine, alanine, and threonine metabolism: 12, 10
- Vitamin B12 metabolism: 11, 1
- CoA synthesis: 11, 8
- Purine synthesis: 11, 9
- Phenylalanine metabolism: 11, 12
- NAD metabolism: 11, 9
- Galactose metabolism: 10, 13
- Alanine and aspartate metabolism: 9, 9
- Terpenoid backbone biosynthesis: 9, 1
- Thiamine metabolism: 9, 12
- Lysine metabolism: 8, 8
- Tryptophan metabolism: 8, 11
- Plant polysaccharide degradation: 8, 2
- Purine catabolism: 7, 6
- Heme synthesis: 7, 2
- Pyrimidine catabolism: 7, 7
- Fructose and mannose metabolism: 7, 8
- Pentose and glucuronate interconversions: 6, 4
- Glutamate metabolism: 6, 5
- Glutathione metabolism: 5, 3
- Drug metabolism: 5, 3
- Squalene and cholesterol synthesis: 5, 5
- Vitamin B6 metabolism: 4, 5
- Nucleotide salvage pathway: 4, 4
- Reactions with no subsystem: 4, 5
- Vitamin B2 metabolism: 4, 4
- Urea cycle: 4, 2
- Tetrahydrobiopterin metabolism: 3, 2
- Cholesterol metabolism: 3, 2
- Hyaluronan metabolism: 3, 0
- Inositol phosphate metabolism: 3, 1
- Propanoate metabolism: 3, 4
- Tyrosine metabolism: 3, 4
- Butanoate metabolism: 2, 5
- Fatty acid oxidation: 2, 3
- tRNA Charging: 2, 1
- ROS detoxification: 2, 2
- Benzoate degradation: 1, 1
- Ascorbate and aldarate metabolism: 1, 1
- Beta-alanine metabolism: 1, 0
- Biotin metabolism: 1, 3
- Citric acid cycle: 1, 0
- Lipopolysaccharide biosynthesis: 1, 1
- Miscellaneous: 1, 1
- Biosynthesis of siderophore group nonribosomal peptides: 1, 1
- Glyoxylate and dicarboxylate metabolism: 1, 1
- Oxidative phosphorylation: 1, 1
- Lipoate metabolism: 1, 1
- Others: 1, 2
- Sulfur metabolism: 1, 2
- Methane metabolism: 1, 0
- Unassigned: 1, 2